Fatty Acid Degradation in Actinomyces israelii
Subsystem of 1659.4 (emmamglass/PATHGENN), a genome-scale metabolic model of Actinomyces israelii. It holds 6 reactions and 4 genes.
The model file names no subsystems; reactions are grouped by the subsystem or pathway that their identifiers have in BiGG, VMH, KEGG or MetaCyc, so a group may be only a fragment of its pathway.
The model names genes by KEGG entries, such as hya:HY04AAS1_1631. These are probably homologs, not this organism's own genes.

reaction | equation | compartment | EC | gene rule | PMID
primary_alcohol:NAD+ oxidoreductase | 1-Alcohol + NAD <-> RCHO + NADH + H+ | cytosol | 1.1.1.1, 1.1.1.71 | hya:HY04AAS1_1631 | -
Butanoyl-CoA:oxygen 2-oxidoreductase | Butyryl-CoA + FAD <-> Crotonyl-CoA + FADH2 | cytosol | 1.3.3.6, 1.3.8.1, 1.3.99.- | fnu:FN1424 or boz:DBV39_08730 | -
Probable Enoyl-Coa Hydratase/Isomerase | H2O + Crotonyl-CoA <-> (S)-3-Hydroxybutyryl-CoA | cytosol | 4.2.1.-, 4.2.1.17, 4.2.1.55 | dex:HWD60_13890 | -
Lauroyl-CoA:(acceptor) 2,3-oxidoreductase | (2E)-Dodecenoyl-CoA + FADH2 -> Lauroyl-CoA + FAD | cytosol | 1.3.3.6, 1.3.99.-, 1.3.99.13 | boz:DBV39_08730 | -
Octanoyl-CoA:oxygen 2-oxidoreductase | (2E)-Octenoyl-CoA + FADH2 -> Octanoyl-CoA + FAD | cytosol | 1.3.3.6, 1.3.99.-, 1.3.99.13 | boz:DBV39_08730 | -
Decanoyl-CoA:(acceptor) 2,3-oxidoreductase | (2E)-Decenoyl-CoA + FADH2 -> Decanoyl-CoA + FAD | cytosol | 1.3.3.6, 1.3.99.-, 1.3.99.13 | boz:DBV39_08730 | -